SRR9274794.asm1 (Gibbons-Lab/2021_microbiome_course_data): Pentose phosphate pathway
Organism: an organism or community that the file does not name
14 reactions and 12 genes.
The model file names no subsystems; reactions are grouped by the subsystem or pathway that their identifiers have in BiGG, VMH, KEGG or MetaCyc, so a group may be only a fragment of its pathway.

- Sedoheptulose 1,7-bisphosphate ⇌ Dihydroxyacetone phosphate + D-Erythrose 4-phosphate in the cytosol. Sedoheptulose 1,7-bisphosphate D-glyceraldehyde-3-phosphate-lyase (EC 4.1.2.13), encoded by k141_19_73. Rhea 30167, 30168; KEGG R01829; MetaNetX MNXR99461.
- Glyceraldehyde 3-phosphate + Sedoheptulose 7-phosphate ⇌ D-Erythrose 4-phosphate + D-Fructose 6-phosphate in the cytosol. Transaldolase (EC 2.2.1.2), encoded by k141_35_7. Rhea 17053, 17054; KEGG R01827; MetaNetX MNXR104715.
- D-Erythrose 4-phosphate + D-Xylulose 5-phosphate ⇌ D-Fructose 6-phosphate + Glyceraldehyde 3-phosphate in the cytosol. Transketolase (EC 2.2.1.1), encoded by k141_35_6. Rhea 27626, 27627; KEGG R01830; MetaNetX MNXR104869.
- Alpha-D-Ribose 5-phosphate + D-Xylulose 5-phosphate ⇌ Glyceraldehyde 3-phosphate + Sedoheptulose 7-phosphate in the cytosol. Transketolase (EC 2.2.1.1), encoded by k141_35_6. MetaNetX MNXR104868.
- D-Glucose 6-phosphate + Nicotinamide adenine dinucleotide phosphate ⇌ 6-phospho-D-glucono-1,5-lactone + H+ + Nicotinamide adenine dinucleotide phosphate - reduced in the cytosol. Glucose 6-phosphate dehydrogenase (EC 1.1.1.363, 1.1.1.49), encoded by k141_48_148. Rhea 15841, 15842; KEGG R00835; MetaNetX MNXR99907.
- 6-phospho-D-glucono-1,5-lactone + H2O → 6-Phospho-D-gluconate + H+ in the cytosol. 6-phosphogluconolactonase (EC 3.1.1.31), encoded by k141_44_105 or k141_48_148 or k141_48_150. Rhea 12556, 12557; KEGG R02035; MetaNetX MNXR102539.
- 6-Phospho-D-gluconate → 2-Dehydro-3-deoxy-D-gluconate 6-phosphate + H2O in the cytosol. 6-phosphogluconate dehydratase (EC 4.2.1.12), encoded by k141_13_3. Rhea 17277, 17278; KEGG R02036; MetaNetX MNXR97898.
- 2-Dehydro-3-deoxy-D-gluconate 6-phosphate → Glyceraldehyde 3-phosphate + Pyruvate in the cytosol. 2-dehydro-3-deoxy-phosphogluconate aldolase (EC 4.1.2.14, 4.1.2.55), no gene assigned. Rhea 17089, 17090; KEGG R05605; MetaNetX MNXR97897.
- 6-Phospho-D-gluconate + Nicotinamide adenine dinucleotide phosphate → CO2 + Nicotinamide adenine dinucleotide phosphate - reduced + D-Ribulose 5-phosphate in the cytosol. Phosphogluconate dehydrogenase (EC 1.1.1.351, 1.1.1.44), encoded by k141_48_151. Rhea 10116, 10117; KEGG R01528; MetaNetX MNXR100389.
- D-Ribulose 5-phosphate ⇌ D-Xylulose 5-phosphate in the cytosol. Ribulose 5-phosphate 3-epimerase (EC 5.1.3.1), encoded by k141_10_36. Rhea 13677, 13678; KEGG R01529; MetaNetX MNXR104083.
- Phosphate + D-Xylulose 5-phosphate → Acetyl phosphate + Glyceraldehyde 3-phosphate + H2O in the cytosol. Phosphoketolase (xylulose-5-phosphate utilizing), encoded by k141_40_5.
- Alpha-D-Ribose 5-phosphate ⇌ D-Ribulose 5-phosphate in the cytosol. Ribose-5-phosphate isomerase (EC 5.3.1.6), encoded by k141_1_22. MetaNetX MNXR104084.
- D-Glucose 6-phosphate ⇌ Beta D glucose 6 phosphate in the cytosol. Glucose 6 phosphate isomerase (EC 5.1.3.15, 5.3.1.9), encoded by k141_17_31. MetaNetX MNXR99909.
- Beta D glucose 6 phosphate + Nicotinamide adenine dinucleotide phosphate → 6-phospho-D-glucono-1,5-lactone + H+ + Nicotinamide adenine dinucleotide phosphate - reduced in the cytosol. Beta-D-Glucose-6-phosphate NADP+ 1-oxoreductase (EC 1.1.1.363, 1.1.1.49), encoded by k141_48_148. KEGG R02736; MetaNetX MNXR99903.

Genes: k141_13_3, k141_19_73, k141_48_148, k141_17_31, k141_48_151, k141_44_105, k141_48_150, k141_40_5, k141_10_36, k141_1_22, k141_35_7, k141_35_6